Chlorocyclohexane and chlorobenzene degradation - Granulibacter bethesdensis CGDNIH4
KEGG pathway gbs00361
Organism: Granulibacter bethesdensis CGDNIH4 (Prokaryotes > Bacteria > Alphaproteobacteria > Granulibacter)
Derived from the reference map by orthology, which does not show that the pathway is active here.
Class: Metabolism > Xenobiotics biodegradation and metabolism

Reactions
  2,5-Dichloro-carboxymethylenebut-2-en-4-olide => 2,5-Dichloro-4-oxohex-2-enedioate. 2,5-Dichloro-carboxymethylenebut-2-en-4-olide + H2O <=> 2,5-Dichloro-4-oxohex-2-enedioate (R06835, EC 3.1.1.45). Catalysed by carboxymethylenebutenolidase: GbCGDNIH4_1367.
  cis-2-Chloro-4-carboxymethylenebut-2-en-1,4-olide => 2-Chloromaleylacetate. cis-2-Chloro-4-carboxymethylenebut-2-en-1,4-olide + H2O <=> 2-Chloromaleylacetate (R05511, EC 3.1.1.45). Catalysed by carboxymethylenebutenolidase: GbCGDNIH4_1367.
  trans-4-Carboxymethylenebut-2-en-4-olide => 2-Maleylacetate. trans-4-Carboxymethylenebut-2-en-4-olide + H2O <=> 2-Maleylacetate (R06838, EC 3.1.1.45). Catalysed by carboxymethylenebutenolidase: GbCGDNIH4_1367.
  cis-4-Carboxymethylenebut-2-en-4-olide => 2-Maleylacetate. cis-4-Carboxymethylenebut-2-en-4-olide + H2O <=> 2-Maleylacetate (R03893, EC 3.1.1.45). Catalysed by carboxymethylenebutenolidase: GbCGDNIH4_1367.
  Protoanemonin => cis-Acetylacrylate. Protoanemonin + H2O <=> cis-Acetylacrylate (R05510, EC 3.1.1.45). Catalysed by carboxymethylenebutenolidase: GbCGDNIH4_1367.
  2,3,5-Trichlorodienelactone => 2,3,5-Trichloromaleylacetate. 2,3,5-Trichlorodienelactone + H2O <=> 2,3,5-Trichloromaleylacetate (R09136, EC 3.1.1.45). Catalysed by carboxymethylenebutenolidase: GbCGDNIH4_1367.
